Generic genome-scale metabolic model of Homo sapiens (QuantitativeBiology/ai-hackathon-humangem): Vitamin D metabolism
Organism: Homo sapiens
26 reactions and 8 genes.

1. calciol,NADPH-hemoprotein reductase:oxygen oxidoreductase (25-hydroxylating), EC 1.14.13.-
   H+ + NADPH + O2 + vitamin D3 -> calcidiol + H2O + NADP+  (mitochondria)
   Genes: CYP2E1 or CYP27A1
   Evidence: PMID 7937829

2. cytochrome P450 (23s,25-dihydroxyvitamin D3), EC 1.14.15.16
   calcidiol + H+ + NADPH + O2 -> 23s,25-dihydroxyvitamin D3 + H2O + NADP+  (mitochondria)
   Genes: CYP24A1
   Evidence: PMID 11012668, 8679605, 24893882

3. cytochrome P450 (23s,25-dihydroxyvitamin D3), EC 1.14.15.16
   23s,25-dihydroxyvitamin D3 + H+ + NADPH + O2 -> 23S,25,26-trihydroxyvitamin D3 + H2O + NADP+  (mitochondria)
   Genes: CYP24A1
   Evidence: PMID 11012668, 8679605, 24893882

4. cytochrome P450 (23S,25,26-trihydroxyvitamin D3), EC 1.14.15.16
   23S,25,26-trihydroxyvitamin D3 + H+ + NADPH + O2 -> 25-hydroxyvitamin D3-26,23-lactol + 2 H2O + NADP+  (mitochondria)
   Genes: CYP24A1
   Evidence: PMID 11012668, 8679605, 24893882

5. cytochrome P450 (25-hydroxyvitamin D3-26,23-lactol), EC 1.14.15.16
   25-hydroxyvitamin D3-26,23-lactol + H+ + NADPH + O2 -> 25-hydroxyvitamin D3-26,23-lactone + 2 H2O + NADP+  (mitochondria)
   Genes: CYP24A1
   Evidence: PMID 11012668, 8679605, 24893882

6. cytochrome P450 (calcidiol), EC 1.14.15.16
   calcidiol + H+ + NADPH + O2 -> (24R)-24,25-dihydroxycalciol + H2O + NADP+  (mitochondria)
   Genes: CYP24A1
   Evidence: PMID 12466393, 12485911

7. cytochrome P450 ((24R)-24,25-dihydroxycalciol), EC 1.14.15.16
   (24R)-24,25-dihydroxycalciol + H+ + NADH + O2 -> calcitetrol + H2O + NAD+  (mitochondria)
   Genes: CYP24A1

8. cytochrome P450 (calcitetrol), EC 1.14.15.16
   calcitetrol + H+ + NADPH + O2 -> 24-oxo-1alpha,25-dihydroxyvitamin D3 + 2 H2O + NADP+  (mitochondria)
   Genes: CYP24A1
   Evidence: PMID 11012668, 8679605, 24893882

9. cytochrome P450 (24-oxo-1alpha,25-dihydroxyvitamin D3), EC 1.14.15.16
   24-oxo-1alpha,25-dihydroxyvitamin D3 + H+ + NADPH + O2 -> 24-oxo-1alpha,23,25-trihydroxyvitamin D3 + H2O + NADP+  (mitochondria)
   Genes: CYP24A1
   Evidence: PMID 11012668, 8679605, 24893882

10. cytochrome P450 ((24R)-24,25-dihydroxycalciol), EC 3.4.24.16
   (24R)-24,25-dihydroxycalciol + H+ + NADH + O2 -> 23S,25,26-trihydroxyvitamin D3 + H2O + NAD+  (mitochondria)
   Genes: CYP24A1
   Evidence: PMID 11012668

11. (24R)-24,25-dihydroxycalciol hydroxylation
   (24R)-24,25-dihydroxycalciol + H+ + NADPH + O2 -> calcitetrol + H2O + NADP+  (mitochondria)

12. calcidiol,adrenodoxin:oxygen oxidoreductase (1-hydroxylating), EC 1.14.15.18
   calcidiol + H+ + NADPH + O2 -> calcitriol + H2O + NADP+  (mitochondria)
   Genes: LRP2 and CUBN and CYP27B1 and GC

13. acetyl-CoA C-acyltransferase (24,25,26,27-Tetranor-23-Oxo-Hydroxyvitamin D3), EC 2.3.1.16
   NADPH + O2 + 24,25,26,27-Tetranor-23-Oxo-Hydroxyvitamin D3 -> calcitroic acid + H2O + NADP+  (cytosol)
   Evidence: PMID 11012668

14. cytochrome P450 (24,25,26,27-Tetranor-23-Oxo-Hydroxyvitamin D3), EC 1.14.15.16
   NADPH + O2 + 24,25,26,27-Tetranor-23-Oxo-Hydroxyvitamin D3 -> calcitroic acid + H2O + NADP+  (mitochondria)
   Genes: CYP24A1
   Evidence: PMID 11012668

15. cytochrome P450 (vitamin D2), EC 1.14.15.15
   H+ + NADPH + O2 + vitamin D2 -> 25-hydroxyvitamin D2 + H2O + NADP+  (mitochondria)
   Genes: CYP27A1

16. cytochrome P450 (25-hydroxyvitamin D2), EC 1.14.15.16
   25-hydroxyvitamin D2 + H+ + NADPH + O2 -> 24R,25-dihyoxyvitamin D2 + H2O + NADP+  (mitochondria)
   Genes: CYP24A1

17. 24R,25-dihyoxyvitamin D2 hydroxylation
   24R,25-dihyoxyvitamin D2 + H+ + NADPH + O2 -> 1-alpha,24R,25-trihydroxyvitamin D2 + H2O + NADP+  (mitochondria)

18. 25-hydroxyvitamin D2 hydroxylation, EC 1.14.15.18
   25-hydroxyvitamin D2 + H+ + NADPH + O2 -> 1-alpha,25-dihydroxyvitamin D2 + H2O + NADP+  (mitochondria)
   Genes: LRP2 and CUBN and CYP27B1 and GC

19. 1-alpha,25-dihydroxyvitamin D2 hydroxylation
   1-alpha,25-dihydroxyvitamin D2 + H+ + NADPH + O2 -> 1-alpha,24R,25-trihydroxyvitamin D2 + H2O + NADP+  (mitochondria)

20. lumisterol 3 to previtamin D3 conversion
   lumisterol 3 <-> previtamin D3  (cytosol)

21. previtamin D3 to provitamin D3 conversion
   previtamin D3 <-> provitamin D3  (cytosol)

22. provitamin D3 to vitamin D3 conversion
   provitamin D3 -> vitamin D3  (cytosol)

23. calciol,NADPH-hemoprotein reductase:oxygen oxidoreductase (25-hydroxylating), EC 1.14.14.24
   H+ + NADPH + O2 + vitamin D3 -> calcidiol + H2O + NADP+  (cytosol)
   Genes: CYP2R1
   Evidence: PMID 15465040, 7937829

24. calcidiol,adrenodoxin:oxygen oxidoreductase (1-hydroxylating), EC 1.14.15.18
   calcidiol + H+ + NADPH + O2 -> calcitriol + H2O + NADP+  (cytosol)
   Genes: LRP2 and CUBN and CYP27B1 and GC
   Evidence: PMID 11856765, 12855575

25. previtamin D3 to vitamin D3 conversion
   previtamin D3 <-> vitamin D3  (cytosol)

26. previtamin D3 to tachysterol 3 conversion
   previtamin D3 <-> tachysterol 3  (cytosol)

Genes: CYP2R1, CYP2E1, CYP27A1, LRP2, CUBN, CYP27B1, GC, CYP24A1